# Phospholipid Biosynthesis CL(15:0/15:1(9Z)/16:0/16:1(9Z)) (PW760875)

Organism: Escherichia coli
Category: Metabolic

## Summary
Phospholipids are membrane components in E. coli. The major phospholipids of E. coli are phosphatidylethanolamine, phosphatidylglycerol and cardiolipin. All phospholipids contain sn-glycerol-3-phosphate esterified with fatty acids at the sn-1 and sn-2 positions. The reaction starts from a glycerone phosphate (dihydroxyacetone phosphate) produced in glycolysis. The glycerone phosphate is transformed to a sn-glycerol 3-phosphate (glycerol 3 phosphate) by NADPH driven glycerol-3-phosphate dehydrogenase. Sn-glycerol 3-phosphate is transformed to a 1-acyl-sn-glycerol 3-phosphate(1-oleyl-2-lyso-phosphatidate , 1-palmitoylglycerol 3-phosphate , 1-stearoyl-sn-glycerol 3-phosphate). This can be achieve by a sn-glycerol-3-phosphate 1-0-acyltransferase that interacts either with a long-chain acyl-CoA or with an acyl-[acp]. The 1-acyl-sn-glycerol 3-phosphate is transformed into a 1,2-diacyl-sn-glycerol 3-phosphate through a 1-acylglycerol-3-phosphate O-acyltransferase. This compound is then converted into a CPD-diacylglycerol through a CTP (phosphatidate cytididyltransferase. CPD-diacylglycerol can be transformed either to a L-1-phosphatidylserine or a L-1-phosphatidylglycerol-phosphate through a phosphatidylserine synthase or a phosphatidylglycerophosphate synthase respectively. The L-1-phosphatidylserine transforms into L-1-phosphatidylethanolamine through a phosphatidylserine decarboxylase, o the other hand L-1-phosphatidylglycerol-phosphate gets transformed into a L-1-phosphatidyl-glycerol through a phosphatidylglycerophosphatase. These 2 products combines produce a cardiolipin and a ethanolamine. The L-1 phosphatidyl-glycerol can also interact with cardiolipin synthase resulting in a glycerol and a cardiolipin.

## Reactions among these elements
1. Dihydroxyacetone phosphate + Hydrogen Ion + NADPH => NADP + Glycerol 3-phosphate; catalysed by glycerol-3-phosphate dehydrogenase (aerobic) (gpsA)
2. CDP-DG(15:0/15:1(9Z)) + Glycerol 3-phosphate => PGP(15:0/15:1(9Z)) + Hydrogen Ion + Cytidine monophosphate; catalysed by CDP-diacylglycerol--glycerol-3-phosphate 3-phosphatidyltransferase
3. Pentadecanoyl-CoA + Glycerol 3-phosphate => Coenzyme A + LysoPA(15:0/0:0); catalysed by Glycerol-3-phosphate acyltransferase, glycerol-3-phosphate acyltransferase (plsB)

## Proteins
Glycerol-3-phosphate dehydrogenase [NAD(P)+] (gpsA, P0A6S7); Glycerol-3-phosphate acyltransferase (plsB, P0A7A7); 1-acyl-sn-glycerol-3-phosphate acyltransferase (plsC, P26647); Phosphatidate cytidylyltransferase (cdsA, P0ABG1); CDP-diacylglycerol--serine O-phosphatidyltransferase (pssA, P23830); Phosphatidylserine decarboxylase proenzyme (psd, P0A8K1); CDP-diacylglycerol--glycerol-3-phosphate 3-phosphatidyltransferase (pgsA, P0ABF8); Phosphatidylglycerophosphatase B (pgpB, P0A924); Phosphatidylglycerophosphatase A (pgpA, P18200); Cardiolipin synthase C (clsC, P75919)

## Metabolites
CDP-DG(15:0/15:1(9Z)); Cytidine monophosphate; Cytidine triphosphate; DG(15:0/15:1(9Z)/0:0); Dihydroxyacetone phosphate; Ethanolamine; Glycerol 3-phosphate; L-Serine; LysoPA(15:0/0:0); NADP; NADPH; PE(15:0/15:1(9Z)); Pentadecanoyl-CoA; PG(15:0/15:1(9Z)); PGP(15:0/15:1(9Z)); PS(15:0/15:1(9Z))

## References
PMID 26443744